Mycoplasmatales_NWS_MAG_00008_testmultiplegenomes (TheMEMOLab/SalmonMicrobialGenomeAtlas_SMGA): Glycolysis/gluconeogenesis
Organism: an organism or community that the file does not name
23 reactions and 20 genes.

1. 6-phospho-beta-glucosidase (6PHBG), EC 3.2.1.86
   Water + Salicin 6-phosphate => 2-(Hydroxymethyl)phenol + D-Glucose 6-phosphate  (cytosol)
   Genes: Mycoplasmatales_NWS_MAG_00008__testmultiplegenomes.RAST.CDS.115 or Mycoplasmatales_NWS_MAG_00008__testmultiplegenomes.RAST.CDS.806 or Mycoplasmatales_NWS_MAG_00008__testmultiplegenomes.RAST.CDS.218 or Mycoplasmatales_NWS_MAG_00008__testmultiplegenomes.RAST.CDS.80

2. Glucose-6-Phosphate Isomerase (PGI), EC 5.3.1.9
   D-Glucose 6-phosphate <=> D-Fructose 6-phosphate  (cytosol)
   Genes: Mycoplasmatales_NWS_MAG_00008__testmultiplegenomes.RAST.CDS.1352

3. beta-D-Glucose 6-phosphate ketol-isomerase (G6PI3), EC 5.3.1.9
   beta-D-glucose 6-phosphate <=> D-Fructose 6-phosphate  (cytosol)
   Genes: Mycoplasmatales_NWS_MAG_00008__testmultiplegenomes.RAST.CDS.1352

4. Phosphofructokinase (PFK), EC 2.7.1.11
   ATP + D-Fructose 6-phosphate => ADP + D-Fructose 1,6-bisphosphate + proton  (cytosol)
   Genes: Mycoplasmatales_NWS_MAG_00008__testmultiplegenomes.RAST.CDS.691

5. Fructose-Bisphosphate Aldolase (FBA), EC 4.1.2.13
   D-Fructose 1,6-bisphosphate <=> Dihydroxyacetone phosphate + Glyceraldehyde 3-phosphate  (cytosol)
   Genes: Mycoplasmatales_NWS_MAG_00008__testmultiplegenomes.RAST.CDS.894

6. Triose-Phosphate Isomerase (TPI), EC 5.3.1.1
   Dihydroxyacetone phosphate <=> Glyceraldehyde 3-phosphate  (cytosol)
   Genes: Mycoplasmatales_NWS_MAG_00008__testmultiplegenomes.RAST.CDS.799 or Mycoplasmatales_NWS_MAG_00008__testmultiplegenomes.RAST.CDS.855

7. Glyceraldehyde-3-Phosphate Dehydrogenase (GAPD), EC 1.2.1.12, 1.2.1.59
   Glyceraldehyde 3-phosphate + Nicotinamide adenine dinucleotide + hydrogenphosphate <=> 3-Phospho-D-glyceroyl phosphate + proton + Nicotinamide adenine dinucleotide - reduced  (cytosol)
   Genes: Mycoplasmatales_NWS_MAG_00008__testmultiplegenomes.RAST.CDS.334

8. Phosphoglycerate Kinase (PGK), EC 2.7.2.3
   3-Phospho-D-glycerate + ATP <=> 3-Phospho-D-glyceroyl phosphate + ADP  (cytosol)
   Genes: Mycoplasmatales_NWS_MAG_00008__testmultiplegenomes.RAST.CDS.40 or Mycoplasmatales_NWS_MAG_00008__testmultiplegenomes.RAST.CDS.1414 or Mycoplasmatales_NWS_MAG_00008__testmultiplegenomes.RAST.CDS.1415

9. Fructose-Bisphosphatase (FBP), EC 3.1.3.11
   D-Fructose 1,6-bisphosphate + Water => D-Fructose 6-phosphate + hydrogenphosphate  (cytosol)
   Genes: Mycoplasmatales_NWS_MAG_00008__testmultiplegenomes.RAST.CDS.226

10. Phosphoglucomutase (PGMT), EC 5.4.2.2, 5.4.2.5, 5.4.2.8
   D-Glucose 1-phosphate <=> D-Glucose 6-phosphate  (cytosol)

11. Salicin 6 phosphate glucohydrolase (6PHBG2)
   Water + Salicin 6-phosphate => 2-(Hydroxymethyl)phenol + beta-D-glucose 6-phosphate  (cytosol)
   Genes: Mycoplasmatales_NWS_MAG_00008__testmultiplegenomes.RAST.CDS.80 or Mycoplasmatales_NWS_MAG_00008__testmultiplegenomes.RAST.CDS.218 or Mycoplasmatales_NWS_MAG_00008__testmultiplegenomes.RAST.CDS.806 or Mycoplasmatales_NWS_MAG_00008__testmultiplegenomes.RAST.CDS.115

12. Arbutin 6-phosphate glucohydrolase (AB6PGH), EC 3.2.1.86
   Arbutin 6-phosphate + Water => D-Glucose 6-phosphate + Hydroquinone  (cytosol)
   Genes: Mycoplasmatales_NWS_MAG_00008__testmultiplegenomes.RAST.CDS.806 or Mycoplasmatales_NWS_MAG_00008__testmultiplegenomes.RAST.CDS.115 or Mycoplasmatales_NWS_MAG_00008__testmultiplegenomes.RAST.CDS.218 or Mycoplasmatales_NWS_MAG_00008__testmultiplegenomes.RAST.CDS.80

13. Arbutin 6-phosphate glucohydrolase (AB6PGH2)
   Arbutin 6-phosphate + Water => beta-D-glucose 6-phosphate + Hydroquinone  (cytosol)
   Genes: Mycoplasmatales_NWS_MAG_00008__testmultiplegenomes.RAST.CDS.80 or Mycoplasmatales_NWS_MAG_00008__testmultiplegenomes.RAST.CDS.806 or Mycoplasmatales_NWS_MAG_00008__testmultiplegenomes.RAST.CDS.115 or Mycoplasmatales_NWS_MAG_00008__testmultiplegenomes.RAST.CDS.218

14. 6-phospho-beta-glucosidase (BGLA1)
   6-Phospho-beta-D-glucosyl-(1,4)-D-glucose + Water => D-Glucose 6-phosphate + D-glucose  (cytosol)
   Genes: Mycoplasmatales_NWS_MAG_00008__testmultiplegenomes.RAST.CDS.80 or Mycoplasmatales_NWS_MAG_00008__testmultiplegenomes.RAST.CDS.218 or Mycoplasmatales_NWS_MAG_00008__testmultiplegenomes.RAST.CDS.115 or Mycoplasmatales_NWS_MAG_00008__testmultiplegenomes.RAST.CDS.806

15. Enolase (ENO), EC 4.2.1.11
   D-Glycerate 2-phosphate <=> Water + Phosphoenolpyruvate  (cytosol)

16. Pyruvate Kinase (PYK), EC 2.7.1.40
   ADP + proton + Phosphoenolpyruvate => ATP + Pyruvate  (cytosol)
   Genes: Mycoplasmatales_NWS_MAG_00008__testmultiplegenomes.RAST.CDS.692 or Mycoplasmatales_NWS_MAG_00008__testmultiplegenomes.RAST.CDS.830 or Mycoplasmatales_NWS_MAG_00008__testmultiplegenomes.RAST.CDS.693

17. GTP:Pyruvate O2-Phosphotransferase (r0122)
   GDP + proton + Phosphoenolpyruvate => GTP + Pyruvate  (cytosol)
   Genes: Mycoplasmatales_NWS_MAG_00008__testmultiplegenomes.RAST.CDS.692 or Mycoplasmatales_NWS_MAG_00008__testmultiplegenomes.RAST.CDS.830 or Mycoplasmatales_NWS_MAG_00008__testmultiplegenomes.RAST.CDS.693

18. CTP:Pyruvate O2-Phosphotransferase (r0153)
   CDP + proton + Phosphoenolpyruvate => CTP + Pyruvate  (cytosol)
   Genes: Mycoplasmatales_NWS_MAG_00008__testmultiplegenomes.RAST.CDS.830 or Mycoplasmatales_NWS_MAG_00008__testmultiplegenomes.RAST.CDS.693 or Mycoplasmatales_NWS_MAG_00008__testmultiplegenomes.RAST.CDS.692

19. UTP:Pyruvate O2-Phosphotransferase (r0165)
   proton + Phosphoenolpyruvate + UDP => Pyruvate + UTP  (cytosol)
   Genes: Mycoplasmatales_NWS_MAG_00008__testmultiplegenomes.RAST.CDS.692 or Mycoplasmatales_NWS_MAG_00008__testmultiplegenomes.RAST.CDS.693 or Mycoplasmatales_NWS_MAG_00008__testmultiplegenomes.RAST.CDS.830

20. DATP:Pyruvate O2-Phosphotransferase (r0280), EC 2.7.1.40
   dADP + proton + Phosphoenolpyruvate => dATP + Pyruvate  (cytosol)
   Genes: Mycoplasmatales_NWS_MAG_00008__testmultiplegenomes.RAST.CDS.693 or Mycoplasmatales_NWS_MAG_00008__testmultiplegenomes.RAST.CDS.830 or Mycoplasmatales_NWS_MAG_00008__testmultiplegenomes.RAST.CDS.692

21. DATP:Pyruvate O2-Phosphotransferase (r0413)
   dGDP + proton + Phosphoenolpyruvate => dGTP + Pyruvate  (cytosol)
   Genes: Mycoplasmatales_NWS_MAG_00008__testmultiplegenomes.RAST.CDS.692 or Mycoplasmatales_NWS_MAG_00008__testmultiplegenomes.RAST.CDS.830 or Mycoplasmatales_NWS_MAG_00008__testmultiplegenomes.RAST.CDS.693

22. Phosphofructokinase (PFK_2), EC 2.7.1.11, 2.7.1.144, 2.7.1.56
   ATP + D-Tagatose 6-phosphate => ADP + proton + D-Tagatose 1,6-biphosphate  (cytosol)
   Genes: Mycoplasmatales_NWS_MAG_00008__testmultiplegenomes.RAST.CDS.691

23. Phosphoglycerate Mutase (PGM), EC 5.4.2.1, 5.4.2.11, 5.4.2.12
   D-Glycerate 2-phosphate <=> 3-Phospho-D-glycerate  (cytosol)
   Genes: Mycoplasmatales_NWS_MAG_00008__testmultiplegenomes.RAST.CDS.854 or Mycoplasmatales_NWS_MAG_00008__testmultiplegenomes.RAST.CDS.38 or Mycoplasmatales_NWS_MAG_00008__testmultiplegenomes.RAST.CDS.798